A KEGG organism pathway
Organism: Caldithrix abyssi (Prokaryotes > Bacteria > Calditrichota > Caldithrix) (part 1 of 2)
Projected from a reference pathway through KEGG orthologs, so not all of it need apply to this organism.

Reaction sequence 1:
1) Pyruvate <=> (S)-2-Acetolactate. (S)-2-Acetolactate + CO2 <=> 2 Pyruvate (R00226, EC 2.2.1.6). Catalysed by acetolactate synthase I/II/III large subunit: Cabys_3204; acetolactate synthase I/III small subunit: Cabys_3203.
2) (S)-2-Acetolactate <=> 3-Hydroxy-3-methyl-2-oxobutanoic acid (R05071, EC 1.1.1.86). Catalysed by ketol-acid reductoisomerase: ilvC (Cabys_3202).
3) 3-Hydroxy-3-methyl-2-oxobutanoic acid <=> (R)-2,3-Dihydroxy-3-methylbutanoate. (R)-2,3-Dihydroxy-3-methylbutanoate + NADP+ <=> 3-Hydroxy-3-methyl-2-oxobutanoic acid + NADPH + H+ (R04440, EC 1.1.1.86). Catalysed by ketol-acid reductoisomerase: ilvC.
* Alternative to steps 2-3: (S)-2-Acetolactate => (R)-2,3-Dihydroxy-3-methylbutanoate. (R)-2,3-Dihydroxy-3-methylbutanoate + NADP+ <=> (S)-2-Acetolactate + NADPH + H+ (R04439, EC 1.1.1.86). Catalysed by ketol-acid reductoisomerase: ilvC.
4) (R)-2,3-Dihydroxy-3-methylbutanoate <=> 3-Methyl-2-oxobutanoic acid. (R)-2,3-Dihydroxy-3-methylbutanoate <=> 3-Methyl-2-oxobutanoic acid + H2O (R04441, EC 4.2.1.9). Catalysed by dihydroxy-acid dehydratase: ilvD (Cabys_3205).
5) 3-Methyl-2-oxobutanoic acid <=> L-Valine. L-Valine + 2-Oxoglutarate <=> 3-Methyl-2-oxobutanoic acid + L-Glutamate (R01214, EC 2.6.1.42). Catalysed by branched-chain amino acid aminotransferase: Cabys_656.
6) New starting compound: 2-Oxobutanoate <=> (S)-2-Aceto-2-hydroxybutanoate. Pyruvate + 2-Oxobutanoate <=> (S)-2-Aceto-2-hydroxybutanoate + CO2 (R08648, EC 2.2.1.6). Catalysed by acetolactate synthase I/II/III large subunit: Cabys_3204; acetolactate synthase I/III small subunit: Cabys_3203.
7) (S)-2-Aceto-2-hydroxybutanoate <=> (R)-3-Hydroxy-3-methyl-2-oxopentanoate (R05069, EC 1.1.1.86). Catalysed by ketol-acid reductoisomerase: ilvC.
8) (R)-3-Hydroxy-3-methyl-2-oxopentanoate <=> (R)-2,3-Dihydroxy-3-methylpentanoate. (R)-2,3-Dihydroxy-3-methylpentanoate + NADP+ <=> (R)-3-Hydroxy-3-methyl-2-oxopentanoate + NADPH + H+ (R05068, EC 1.1.1.86). Catalysed by ketol-acid reductoisomerase: ilvC.
9) (R)-2,3-Dihydroxy-3-methylpentanoate <=> (S)-3-Methyl-2-oxopentanoic acid. (R)-2,3-Dihydroxy-3-methylpentanoate <=> (S)-3-Methyl-2-oxopentanoic acid + H2O (R05070, EC 4.2.1.9). Catalysed by dihydroxy-acid dehydratase: ilvD.
10) (S)-3-Methyl-2-oxopentanoic acid <=> L-Isoleucine. L-Isoleucine + 2-Oxoglutarate <=> (S)-3-Methyl-2-oxopentanoic acid + L-Glutamate (R02199, EC 2.6.1.42). Catalysed by branched-chain amino acid aminotransferase: Cabys_656.

Reaction sequence 2:
1) 5-Phospho-alpha-D-ribose 1-diphosphate <=> 1-(5-Phospho-D-ribosyl)-ATP. 1-(5-Phospho-D-ribosyl)-ATP + Diphosphate <=> ATP + 5-Phospho-alpha-D-ribose 1-diphosphate (R01071, EC 2.4.2.17). Catalysed by ATP phosphoribosyltransferase: hisG (Cabys_2382).
2) 1-(5-Phospho-D-ribosyl)-ATP <=> Phosphoribosyl-AMP. 1-(5-Phospho-D-ribosyl)-ATP + H2O <=> Phosphoribosyl-AMP + Diphosphate (R04035, EC 3.6.1.31). Catalysed by phosphoribosyl-AMP cyclohydrolase / phosphoribosyl-ATP pyrophosphohydrolase: hisI (Cabys_1990).
3) Phosphoribosyl-AMP <=> 5-(5-Phospho-D-ribosylaminoformimino)-1-(5-phosphoribosyl)-imidazole-4-carboxamide. Phosphoribosyl-AMP + H2O <=> 5-(5-Phospho-D-ribosylaminoformimino)-1-(5-phosphoribosyl)-imidazole-4-carboxamide (R04037, EC 3.5.4.19). Catalysed by phosphoribosyl-AMP cyclohydrolase / phosphoribosyl-ATP pyrophosphohydrolase: hisI.
4) 5-(5-Phospho-D-ribosylaminoformimino)-1-(5-phosphoribosyl)-imidazole-4-carboxamide <=> N-(5'-Phospho-D-1'-ribulosylformimino)-5-amino-1-(5''-phospho-D-ribosyl)-4-imidazolecarboxamide (R04640, EC 5.3.1.16). Catalysed by phosphoribosylformimino-5-aminoimidazole carboxamide ribotide isomerase: hisA (Cabys_1988).
5) N-(5'-Phospho-D-1'-ribulosylformimino)-5-amino-1-(5''-phospho-D-ribosyl)-4-imidazolecarboxamide <=> D-erythro-1-(Imidazol-4-yl)glycerol 3-phosphate. N-(5'-Phospho-D-1'-ribulosylformimino)-5-amino-1-(5''-phospho-D-ribosyl)-4-imidazolecarboxamide + L-Glutamine <=> D-erythro-1-(Imidazol-4-yl)glycerol 3-phosphate + 1-(5'-Phosphoribosyl)-5-amino-4-imidazolecarboxamide + L-Glutamate (R04558, EC 4.3.2.10). Catalysed by imidazole glycerol-phosphate synthase subunit HisF: hisF (Cabys_1989); imidazole glycerol-phosphate synthase subunit HisH: hisH (Cabys_2378).
6) D-erythro-1-(Imidazol-4-yl)glycerol 3-phosphate <=> 3-(Imidazol-4-yl)-2-oxopropyl phosphate. D-erythro-1-(Imidazol-4-yl)glycerol 3-phosphate <=> 3-(Imidazol-4-yl)-2-oxopropyl phosphate + H2O (R03457, EC 4.2.1.19). Catalysed by imidazoleglycerol-phosphate dehydratase / histidinol-phosphatase: Cabys_2379.
7) 3-(Imidazol-4-yl)-2-oxopropyl phosphate <=> L-Histidinol phosphate. L-Histidinol phosphate + 2-Oxoglutarate <=> 3-(Imidazol-4-yl)-2-oxopropyl phosphate + L-Glutamate (R03243, EC 2.6.1.9). Catalysed by histidinol-phosphate aminotransferase: hisC (Cabys_1724), hisC (Cabys_2380).
8) L-Histidinol phosphate <=> L-Histidinol. L-Histidinol phosphate + H2O <=> L-Histidinol + Orthophosphate (R03013, EC 3.1.3.15). Catalysed by imidazoleglycerol-phosphate dehydratase / histidinol-phosphatase: Cabys_2379; histidinol-phosphatase (PHP family): Cabys_637.
9) L-Histidinol <=> L-Histidinal. L-Histidinol + NAD+ <=> L-Histidinal + NADH + H+ (R03012, EC 1.1.1.23). Catalysed by histidinol dehydrogenase: hisD (Cabys_2381).
10) L-Histidinal <=> L-Histidine. L-Histidinal + H2O + NAD+ <=> L-Histidine + NADH + H+ (R01163, EC 1.1.1.23). Catalysed by histidinol dehydrogenase: hisD.

Reaction sequence 3:
1) Phosphoenolpyruvate + D-Erythrose 4-phosphate <=> 2-Dehydro-3-deoxy-D-arabino-heptonate 7-phosphate. Phosphoenolpyruvate + D-Erythrose 4-phosphate + H2O <=> 2-Dehydro-3-deoxy-D-arabino-heptonate 7-phosphate + Orthophosphate (R01826, EC 2.5.1.54). Catalysed by 3-deoxy-7-phosphoheptulonate synthase: Cabys_1798, Cabys_2842.
2) 2-Dehydro-3-deoxy-D-arabino-heptonate 7-phosphate <=> 3-Dehydroquinate. 2-Dehydro-3-deoxy-D-arabino-heptonate 7-phosphate <=> 3-Dehydroquinate + Orthophosphate (R03083, EC 4.2.3.4). Catalysed by 3-dehydroquinate synthase: aroB (Cabys_3747).
3) 3-Dehydroquinate <=> 3-Dehydroshikimate. 3-Dehydroquinate <=> 3-Dehydroshikimate + H2O (R03084, EC 4.2.1.10). Catalysed by 3-dehydroquinate dehydratase II: aroQ (Cabys_3745).
4) 3-Dehydroshikimate <=> Shikimate. Shikimate + NADP+ <=> 3-Dehydroshikimate + NADPH + H+ (R02413, EC 1.1.1.25). Catalysed by shikimate dehydrogenase: aroE (Cabys_2771).
5) Shikimate <=> Shikimate 3-phosphate. ATP + Shikimate <=> ADP + Shikimate 3-phosphate (R02412, EC 2.7.1.71). Catalysed by shikimate kinase: aroK (Cabys_3748).
6) Shikimate 3-phosphate <=> 5-O-(1-Carboxyvinyl)-3-phosphoshikimate. Phosphoenolpyruvate + Shikimate 3-phosphate <=> Orthophosphate + 5-O-(1-Carboxyvinyl)-3-phosphoshikimate (R03460, EC 2.5.1.19). Catalysed by 3-phosphoshikimate 1-carboxyvinyltransferase: Cabys_2772.
7) 5-O-(1-Carboxyvinyl)-3-phosphoshikimate <=> Chorismate. 5-O-(1-Carboxyvinyl)-3-phosphoshikimate <=> Chorismate + Orthophosphate (R01714, EC 4.2.3.5). Catalysed by chorismate synthase: aroC (Cabys_3781).

Reaction sequence 4:
1) Chorismate <=> Anthranilate. Chorismate + Ammonia <=> Anthranilate + Pyruvate + H2O (R00985, EC 4.1.3.27). Catalysed by anthranilate synthase component I: Cabys_1898; anthranilate synthase component II: Cabys_1899. Alternatively: Chorismate + L-Glutamine <=> Anthranilate + Pyruvate + L-Glutamate (R00986, EC 4.1.3.27). Catalysed by anthranilate synthase component I: Cabys_1898; anthranilate synthase component II: Cabys_1899.
2) Anthranilate <=> N-(5-Phospho-D-ribosyl)anthranilate. N-(5-Phospho-D-ribosyl)anthranilate + Diphosphate <=> Anthranilate + 5-Phospho-alpha-D-ribose 1-diphosphate (R01073, EC 2.4.2.18). Catalysed by anthranilate phosphoribosyltransferase: trpD (Cabys_1900).
3) N-(5-Phospho-D-ribosyl)anthranilate <=> 1-(2-Carboxyphenylamino)-1-deoxy-D-ribulose 5-phosphate (R03509, EC 5.3.1.24). Catalysed by phosphoribosylanthranilate isomerase: trpF (Cabys_1902).
4) 1-(2-Carboxyphenylamino)-1-deoxy-D-ribulose 5-phosphate <=> Indoleglycerol phosphate. 1-(2-Carboxyphenylamino)-1-deoxy-D-ribulose 5-phosphate <=> Indoleglycerol phosphate + CO2 + H2O (R03508, EC 4.1.1.48). Catalysed by indole-3-glycerol phosphate synthase: trpC (Cabys_1901).
5) Indoleglycerol phosphate <=> L-Tryptophan. L-Serine + Indoleglycerol phosphate <=> L-Tryptophan + D-Glyceraldehyde 3-phosphate + H2O (R02722, EC 4.2.1.20). Catalysed by tryptophan synthase alpha chain: trpA (Cabys_1904); tryptophan synthase beta chain: trpB (Cabys_1903); tryptophan synthase beta chain: trpB (Cabys_3986).

Reaction sequence 5:
1) L-Aspartate <=> 4-Phospho-L-aspartate. ATP + L-Aspartate <=> ADP + 4-Phospho-L-aspartate (R00480, EC 2.7.2.4). Catalysed by aspartate kinase: Cabys_1063, Cabys_3315.
2) 4-Phospho-L-aspartate <=> L-Aspartate 4-semialdehyde. L-Aspartate 4-semialdehyde + Orthophosphate + NADP+ <=> 4-Phospho-L-aspartate + NADPH + H+ (R02291, EC 1.2.1.11). Catalysed by aspartate-semialdehyde dehydrogenase: Cabys_1708.
3) L-Aspartate 4-semialdehyde <=> L-Homoserine. L-Homoserine + NAD+ <=> L-Aspartate 4-semialdehyde + NADH + H+ (R01773, EC 1.1.1.3). Catalysed by homoserine dehydrogenase: Cabys_3255, Cabys_3265, Cabys_3911. Alternatively: L-Homoserine + NADP+ <=> L-Aspartate 4-semialdehyde + NADPH + H+ (R01775, EC 1.1.1.3). Catalysed by homoserine dehydrogenase: Cabys_3255, Cabys_3265, Cabys_3911.
4) L-Homoserine <=> O-Phospho-L-homoserine. ATP + L-Homoserine <=> ADP + O-Phospho-L-homoserine (R01771, EC 2.7.1.39). Catalysed by homoserine kinase: thrB (Cabys_3316).
5) O-Phospho-L-homoserine <=> L-Threonine. O-Phospho-L-homoserine + H2O <=> L-Threonine + Orthophosphate (R01466, EC 4.2.3.1). Catalysed by threonine synthase: Cabys_2121, Cabys_3317.

Reaction sequence 6:
1) 3-Methyl-2-oxobutanoic acid + Acetyl-CoA <=> alpha-Isopropylmalate. alpha-Isopropylmalate + CoA <=> Acetyl-CoA + 3-Methyl-2-oxobutanoic acid + H2O (R01213, EC 2.3.3.13). Catalysed by 2-isopropylmalate synthase: Cabys_3197, leuA (Cabys_3200).
2) alpha-Isopropylmalate <=> (2R,3S)-3-Isopropylmalate. alpha-Isopropylmalate <=> 2-Isopropylmaleate + H2O (R03968, EC 4.2.1.33). Catalysed by 3-isopropylmalate/(R)-2-methylmalate dehydratase large subunit: Cabys_2631, Cabys_3199; 3-isopropylmalate/(R)-2-methylmalate dehydratase small subunit: Cabys_3198. Then: (2R,3S)-3-Isopropylmalate <=> 2-Isopropylmaleate + H2O (R04001, EC 4.2.1.33). Catalysed by 3-isopropylmalate/(R)-2-methylmalate dehydratase large subunit: Cabys_2631, Cabys_3199; 3-isopropylmalate/(R)-2-methylmalate dehydratase small subunit: Cabys_3198.
3) (2R,3S)-3-Isopropylmalate => 4-Methyl-2-oxopentanoate. (2R,3S)-3-Isopropylmalate + NAD+ <=> (2S)-2-Isopropyl-3-oxosuccinate + NADH + H+ (R04426, EC 1.1.1.85). Catalysed by 3-isopropylmalate dehydrogenase: leuB (Cabys_3201). Then: 4-Methyl-2-oxopentanoate + CO2 <=> (2S)-2-Isopropyl-3-oxosuccinate (R01652). Non-enzymatic.

Reaction sequence 7:
1) D-Glucose 1-phosphate <=> dTDP-glucose. dTTP + D-Glucose 1-phosphate <=> Diphosphate + dTDP-glucose (R02328, EC 2.7.7.24). Catalysed by glucose-1-phosphate thymidylyltransferase: Cabys_3363.
2) dTDP-glucose <=> dTDP-4-oxo-6-deoxy-D-glucose. dTDP-glucose <=> dTDP-4-oxo-6-deoxy-D-glucose + H2O (R06513, EC 4.2.1.46). Catalysed by dTDP-glucose 4,6-dehydratase: Cabys_2330.
3) dTDP-4-oxo-6-deoxy-D-glucose <=> dTDP-4-dehydro-beta-L-rhamnose (R06514, EC 5.1.3.13). Catalysed by dTDP-4-dehydrorhamnose 3,5-epimerase: Cabys_1013.
4) dTDP-4-dehydro-beta-L-rhamnose <=> dTDP-L-rhamnose. dTDP-L-rhamnose + NADP+ <=> dTDP-4-dehydro-beta-L-rhamnose + NADPH + H+ (R02777, EC 1.1.1.133). Catalysed by dTDP-4-dehydrorhamnose reductase: Cabys_3708, Cabys_3718.

Reaction sequence 8:
1) Dimethylallyl diphosphate + Isopentenyl diphosphate <=> Geranyl diphosphate. Dimethylallyl diphosphate + Isopentenyl diphosphate <=> Diphosphate + Geranyl diphosphate (R01658, EC 2.5.1.1). Catalysed by geranylgeranyl diphosphate synthase, type II: Cabys_1116, Cabys_535.
2) Geranyl diphosphate + Isopentenyl diphosphate <=> trans,trans-Farnesyl diphosphate. Geranyl diphosphate + Isopentenyl diphosphate <=> Diphosphate + trans,trans-Farnesyl diphosphate (R02003, EC 2.5.1.10). Catalysed by geranylgeranyl diphosphate synthase, type II: Cabys_1116, Cabys_535.
3) trans,trans-Farnesyl diphosphate + Isopentenyl diphosphate <=> Geranylgeranyl diphosphate. trans,trans-Farnesyl diphosphate + Isopentenyl diphosphate <=> Diphosphate + Geranylgeranyl diphosphate (R02061, EC 2.5.1.29). Catalysed by geranylgeranyl diphosphate synthase, type II: Cabys_1116, Cabys_535.

Reaction sequence 9:
1) L-Serine <=> O-Acetyl-L-serine. L-Serine + Acetyl-CoA <=> O-Acetyl-L-serine + CoA (R00586, EC 2.3.1.30). Catalysed by serine O-acetyltransferase: Cabys_1360.
2) O-Acetyl-L-serine + Hydrogen sulfide <=> L-Cysteine. O-Acetyl-L-serine + Hydrogen sulfide <=> L-Cysteine + Acetate (R00897, EC 2.5.1.47). Catalysed by cysteine synthase: Cabys_1359, Cabys_2122.

Reaction sequence 10 (genes listed for only part of it):
1) L-Glutamate <=> L-Glutamyl-tRNA(Glu). tRNA(Glu) + L-Glutamate + ATP <=> L-Glutamyl-tRNA(Glu) + Diphosphate + AMP (R05578, EC 6.1.1.17). Catalysed by glutamyl-tRNA synthetase: gltX (Cabys_679).
2) L-Glutamyl-tRNA(Glu) <=> (S)-4-Amino-5-oxopentanoate. L-Glutamyl-tRNA(Glu) + NADPH + H+ <=> (S)-4-Amino-5-oxopentanoate + tRNA(Glu) + NADP+ (R04109, EC 1.2.1.70). Catalysed by glutamyl-tRNA reductase: hemA (Cabys_2679).
3) (S)-4-Amino-5-oxopentanoate <=> 5-Aminolevulinate. 5-Aminolevulinate <=> (S)-4-Amino-5-oxopentanoate (R02272, EC 5.4.3.8). Catalysed by glutamate-1-semialdehyde 2,1-aminomutase: hemL (Cabys_2670).
4) 5-Aminolevulinate <=> Porphobilinogen. 2 5-Aminolevulinate <=> Porphobilinogen + 2 H2O (R00036, EC 4.2.1.24). Catalysed by porphobilinogen synthase: Cabys_2671.
5) Porphobilinogen <=> Hydroxymethylbilane. 4 Porphobilinogen + H2O <=> Hydroxymethylbilane + 4 Ammonia (R00084, EC 2.5.1.61). Catalysed by hydroxymethylbilane synthase: hemC (Cabys_2678).
6) Hydroxymethylbilane <=> Uroporphyrinogen III. Reaction R03165. No gene is listed for this step.
7) Uroporphyrinogen III <=> Coproporphyrinogen III. Uroporphyrinogen III <=> Coproporphyrinogen III + 4 CO2 (R03197, EC 4.1.1.37). Catalysed by uroporphyrinogen decarboxylase: Cabys_1306, Cabys_2347, hemE (Cabys_2676).
8) Coproporphyrinogen III <=> Protoporphyrinogen IX. Coproporphyrinogen III + 2 S-Adenosyl-L-methionine <=> Protoporphyrinogen IX + 2 CO2 + 2 L-Methionine + 2 5'-Deoxyadenosine (R06895, EC 1.3.98.3). Catalysed by oxygen-independent coproporphyrinogen III oxidase: Cabys_2674.
9) Protoporphyrinogen IX <=> Protoporphyrin. Protoporphyrinogen IX + 3 Oxygen <=> Protoporphyrin + 3 Hydrogen peroxide (R03222, EC 1.3.3.4). Catalysed by protoporphyrinogen/coproporphyrinogen III oxidase: Cabys_2672.
10) Protoporphyrin <=> Heme. Protoporphyrin + Fe2+ <=> Heme + 2 H+ (R00310, EC 4.98.1.1). Catalysed by protoporphyrin/coproporphyrin ferrochelatase: hemH (Cabys_2673).

Reaction sequence 11 (genes listed for only part of it):
1) GTP <=> 2,5-Diamino-6-(5-phospho-D-ribosylamino)pyrimidin-4(3H)-one. GTP + 4 H2O <=> Formate + 2,5-Diamino-6-(5-phospho-D-ribosylamino)pyrimidin-4(3H)-one + 2 Orthophosphate (R00425, EC 3.5.4.25). Catalysed by 3,4-dihydroxy 2-butanone 4-phosphate synthase / GTP cyclohydrolase II: ribBA (Cabys_3879).
2) 2,5-Diamino-6-(5-phospho-D-ribosylamino)pyrimidin-4(3H)-one <=> 5-Amino-6-(5'-phosphoribosylamino)uracil. 2,5-Diamino-6-(5-phospho-D-ribosylamino)pyrimidin-4(3H)-one + H2O <=> 5-Amino-6-(5'-phosphoribosylamino)uracil + Ammonia (R03459, EC 3.5.4.26). Catalysed by diaminohydroxyphosphoribosylaminopyrimidine deaminase / 5-amino-6-(5-phosphoribosylamino)uracil reductase: Cabys_3876.
3) 5-Amino-6-(5'-phosphoribosylamino)uracil <=> 5-Amino-6-(5'-phospho-D-ribitylamino)uracil. 5-Amino-6-(5'-phospho-D-ribitylamino)uracil + NADP+ <=> 5-Amino-6-(5'-phosphoribosylamino)uracil + NADPH + H+ (R03458, EC 1.1.1.193). Catalysed by diaminohydroxyphosphoribosylaminopyrimidine deaminase / 5-amino-6-(5-phosphoribosylamino)uracil reductase: Cabys_3876.
4) 5-Amino-6-(5'-phospho-D-ribitylamino)uracil <=> 5-Amino-6-(1-D-ribitylamino)uracil. Reaction R07280. No gene is listed for this step.
5) New starting compound: D-Ribulose 5-phosphate <=> L-3,4-Dihydroxybutan-2-one 4-phosphate. D-Ribulose 5-phosphate <=> L-3,4-Dihydroxybutan-2-one 4-phosphate + Formate (R07281, EC 4.1.99.12). Catalysed by 3,4-dihydroxy 2-butanone 4-phosphate synthase / GTP cyclohydrolase II: ribBA.
6) 5-Amino-6-(1-D-ribitylamino)uracil + L-3,4-Dihydroxybutan-2-one 4-phosphate <=> 6,7-Dimethyl-8-(D-ribityl)lumazine. 5-Amino-6-(1-D-ribitylamino)uracil + L-3,4-Dihydroxybutan-2-one 4-phosphate <=> 6,7-Dimethyl-8-(D-ribityl)lumazine + 2 H2O + Orthophosphate (R04457, EC 2.5.1.78). Catalysed by 6,7-dimethyl-8-ribityllumazine synthase: ribH (Cabys_3880).
7) 6,7-Dimethyl-8-(D-ribityl)lumazine <=> Riboflavin. 2 6,7-Dimethyl-8-(D-ribityl)lumazine <=> Riboflavin + 5-Amino-6-(1-D-ribitylamino)uracil (R00066, EC 2.5.1.9). Catalysed by riboflavin synthase: Cabys_3877.
8) Riboflavin <=> FMN. ATP + Riboflavin <=> ADP + FMN (R00549, EC 2.7.1.26). Catalysed by riboflavin kinase / FMN adenylyltransferase: Cabys_2489.
9) FMN <=> FAD. ATP + FMN <=> Diphosphate + FAD (R00161, EC 2.7.7.2). Catalysed by riboflavin kinase / FMN adenylyltransferase: Cabys_2489.

Reaction sequence 12 (genes listed for only part of it):
1) Acetyl-CoA <=> Acetoacetyl-CoA. 2 Acetyl-CoA <=> CoA + Acetoacetyl-CoA (R00238, EC 2.3.1.16, 2.3.1.9). Catalysed by acetyl-CoA C-acetyltransferase: Cabys_2387, Cabys_3014; acetyl-CoA acyltransferase: Cabys_291.
2) Acetoacetyl-CoA + Acetyl-CoA <=> (S)-3-Hydroxy-3-methylglutaryl-CoA. (S)-3-Hydroxy-3-methylglutaryl-CoA + CoA <=> Acetyl-CoA + H2O + Acetoacetyl-CoA (R01978, EC 2.3.3.10). Catalysed by hydroxymethylglutaryl-CoA synthase: Cabys_2389.
3) (S)-3-Hydroxy-3-methylglutaryl-CoA <=> (R)-Mevalonate. Reaction R02082. No gene is listed for this step.
4) (R)-Mevalonate <=> (R)-5-Phosphomevalonate. Reaction R02245. No gene is listed for this step.
5) (R)-5-Phosphomevalonate <=> (R)-5-Diphosphomevalonate. ATP + (R)-5-Phosphomevalonate <=> ADP + (R)-5-Diphosphomevalonate (R03245, EC 2.7.4.2). Catalysed by phosphomevalonate kinase: Cabys_3843.
6) (R)-5-Diphosphomevalonate <=> Isopentenyl diphosphate. ATP + (R)-5-Diphosphomevalonate <=> ADP + Orthophosphate + Isopentenyl diphosphate + CO2 (R01121, EC 4.1.1.33). Catalysed by diphosphomevalonate decarboxylase: Cabys_3844.
7) Isopentenyl diphosphate <=> Dimethylallyl diphosphate (R01123, EC 5.3.3.2). Catalysed by isopentenyl-diphosphate Delta-isomerase: Cabys_3841.

Reaction sequence 13 (genes listed for only part of it):
1) Ammonia <=> L-Glutamine. ATP + L-Glutamate + Ammonia <=> ADP + Orthophosphate + L-Glutamine (R00253, EC 6.3.1.2). Catalysed by glutamine synthetase: Cabys_2053, Cabys_2082.
2) L-Glutamine <=> Carbamoyl phosphate. 2 ATP + L-Glutamine + HCO3- + H2O <=> 2 ADP + Orthophosphate + L-Glutamate + Carbamoyl phosphate (R00575, EC 6.3.5.5). Catalysed by carbamoyl-phosphate synthase large subunit: Cabys_3829; carbamoyl-phosphate synthase small subunit: carA (Cabys_3830).
3) Carbamoyl phosphate <=> L-Citrulline. Carbamoyl phosphate + L-Ornithine <=> Orthophosphate + L-Citrulline (R01398, EC 2.1.3.3). Catalysed by ornithine carbamoyltransferase: Cabys_2120, Cabys_2970.
4) L-Citrulline <=> N-(L-Arginino)succinate. ATP + L-Citrulline + L-Aspartate <=> AMP + Diphosphate + N-(L-Arginino)succinate (R01954, EC 6.3.4.5). Catalysed by argininosuccinate synthase: Cabys_1733.
5) N-(L-Arginino)succinate <=> L-Arginine. N-(L-Arginino)succinate <=> Fumarate + L-Arginine (R01086, EC 4.3.2.1). Catalysed by argininosuccinate lyase: argH (Cabys_1737).
6) L-Arginine <=> CO2 + Ammonia. Reaction R13308. No gene is listed for this step.

Reaction sequence 14 (genes listed for only part of it):
1) L-Aspartate <=> 4-Phospho-L-aspartate. Reaction R00480 (Cabys_1063, Cabys_3315), as in step 1 of reaction sequence 5.
2) 4-Phospho-L-aspartate <=> L-Aspartate 4-semialdehyde. Reaction R02291 (Cabys_1708), as in step 2 of reaction sequence 5.
3) L-Aspartate 4-semialdehyde <=> (2S,4S)-4-Hydroxy-2,3,4,5-tetrahydrodipicolinate. Reaction R10147. No gene is listed for this step.
4) (2S,4S)-4-Hydroxy-2,3,4,5-tetrahydrodipicolinate <=> 2,3,4,5-Tetrahydrodipicolinate. Reaction R04198 or R04199. No gene is listed for this step.
5) 2,3,4,5-Tetrahydrodipicolinate <=> LL-2,6-Diaminoheptanedioate. Reaction R07613. No gene is listed for this step.
6) LL-2,6-Diaminoheptanedioate <=> meso-2,6-Diaminoheptanedioate (R02735, EC 5.1.1.7). Catalysed by diaminopimelate epimerase: dapF (Cabys_825).
7) meso-2,6-Diaminoheptanedioate <=> L-Lysine. meso-2,6-Diaminoheptanedioate <=> L-Lysine + CO2 (R00451, EC 4.1.1.20). Catalysed by diaminopimelate decarboxylase: lysA (Cabys_742).

Reaction sequence 15 (genes listed for only part of it):
1) Acetyl-CoA + Oxaloacetate <=> Citrate. Citrate + CoA <=> Acetyl-CoA + H2O + Oxaloacetate (R00351, EC 2.3.3.1). Catalysed by citrate synthase: Cabys_22.
2) Citrate <=> cis-Aconitate. Citrate <=> cis-Aconitate + H2O (R01325, EC 4.2.1.3). Catalysed by aconitate hydratase A / 2-methylisocitrate dehydratase: Cabys_82.
3) cis-Aconitate <=> Isocitrate. Isocitrate <=> cis-Aconitate + H2O (R01900, EC 4.2.1.3). Catalysed by aconitate hydratase A / 2-methylisocitrate dehydratase: Cabys_82.
4) Isocitrate <=> Glyoxylate. Reaction R00479. No gene is listed for this step.
5) Acetyl-CoA + Glyoxylate => (S)-Malate. Reaction R00472 or R00473 then R10612. No gene is listed for this step.
6) (S)-Malate <=> Oxaloacetate. (S)-Malate + NAD+ <=> Oxaloacetate + NADH + H+ (R00342, EC 1.1.1.37). Catalysed by malate dehydrogenase: mdh (Cabys_3850).

Reaction sequence 16 (genes listed for only part of it):
1) L-Valine <=> 3-Methyl-2-oxobutanoic acid. Reaction R01214 (Cabys_656), as in step 5 of reaction sequence 1.
2) 3-Methyl-2-oxobutanoic acid <=> 2-Dehydropantoate. 5,10-Methylenetetrahydrofolate + 3-Methyl-2-oxobutanoic acid + H2O <=> Tetrahydrofolate + 2-Dehydropantoate (R01226, EC 2.1.2.11). Catalysed by 3-methyl-2-oxobutanoate hydroxymethyltransferase: panB (Cabys_464).
3) 2-Dehydropantoate <=> (R)-Pantoate. Reaction R02472. No gene is listed for this step.
4) New starting compound: L-Aspartate <=> beta-Alanine. L-Aspartate <=> beta-Alanine + CO2 (R00489, EC 4.1.1.11). Catalysed by aspartate 1-decarboxylase: panD (Cabys_1661).
5) (R)-Pantoate + beta-Alanine <=> Pantothenate. ATP + (R)-Pantoate + beta-Alanine <=> AMP + Diphosphate + Pantothenate (R02473, EC 6.3.2.1). Catalysed by pantoate--beta-alanine ligase: panC (Cabys_465).

Reaction sequence 17 (genes listed for only part of it):
1) D-Glucose 1-phosphate <=> ADP-glucose. ATP + D-Glucose 1-phosphate <=> Diphosphate + ADP-glucose (R00948, EC 2.7.7.27). Catalysed by glucose-1-phosphate adenylyltransferase: Cabys_370.
2) ADP-glucose <=> Amylose. ADP-glucose + Amylose <=> ADP + Amylose (R02421, EC 2.4.1.21). Catalysed by starch synthase: glgA (Cabys_2527), glgA (Cabys_4209).
3) Amylose <=> Starch. Reaction R02110. No gene is listed for this step.
4) Starch <=> Maltodextrin. Starch + n H2O <=> (n+1) Maltodextrin (R11261, EC 3.2.1.68). Catalysed by isoamylase: Cabys_3078.
5) Maltodextrin <=> 1-alpha-D-[(1->4)-alpha-D-Glucosyl](n-1)-alpha-D-glucopyranoside. Reaction R01824. No gene is listed for this step.
6) 1-alpha-D-[(1->4)-alpha-D-Glucosyl](n-1)-alpha-D-glucopyranoside <=> alpha,alpha-Trehalose. Reaction R11256. No gene is listed for this step.

Further reactions:
* trans,trans-Farnesyl diphosphate <=> Presqualene diphosphate. 2 trans,trans-Farnesyl diphosphate <=> Diphosphate + Presqualene diphosphate (R00702, EC 2.5.1.21). Catalysed by farnesyl-diphosphate farnesyltransferase: Cabys_3345.
* Presqualene diphosphate <=> Squalene. Presqualene diphosphate + NADPH + H+ <=> Diphosphate + Squalene + NADP+ (R02872, EC 2.5.1.21). Catalysed by farnesyl-diphosphate farnesyltransferase: Cabys_3345.
* 3-Oxo-OPC8-CoA <=> OPC6-CoA. OPC6-CoA + Acetyl-CoA <=> CoA + 3-Oxo-OPC8-CoA (R07891, EC 2.3.1.16). Catalysed by acetyl-CoA acyltransferase: Cabys_291.
* 3-Oxo-OPC6-CoA <=> OPC4-CoA. OPC4-CoA + Acetyl-CoA <=> CoA + 3-Oxo-OPC6-CoA (R07895, EC 2.3.1.16). Catalysed by acetyl-CoA acyltransferase: Cabys_291.
* 3-Oxo-OPC4-CoA <=> (+)-7-Isojasmonic acid CoA. (+)-7-Isojasmonic acid CoA + Acetyl-CoA <=> CoA + 3-Oxo-OPC4-CoA (R07899, EC 2.3.1.16). Catalysed by acetyl-CoA acyltransferase: Cabys_291.
* (S)-3-Hydroxy-3-methylglutaryl-CoA <=> (R)-Mevalonate. (R)-Mevalonate + CoA + 2 NAD+ <=> (S)-3-Hydroxy-3-methylglutaryl-CoA + 2 NADH + 2 H+ (R02081, EC 1.1.1.88). Catalysed by hydroxymethylglutaryl-CoA reductase: Cabys_3842.
* trans-Anhydromevalonate 5-phosphate <=> Isopentenyl phosphate. trans-Anhydromevalonate 5-phosphate <=> Isopentenyl phosphate + CO2 (R12895, EC 4.1.1.126). Catalysed by flavin prenyltransferase: Cabys_3281.
* Glycine <=> L-Serine. 5,10-Methylenetetrahydrofolate + Glycine + H2O <=> Tetrahydrofolate + L-Serine (R00945, EC 2.1.2.1). Catalysed by glycine hydroxymethyltransferase: glyA (Cabys_4203).
* Hydroxypyruvate <=> D-Glycerate. D-Glycerate + NAD+ <=> Hydroxypyruvate + NADH + H+ (R01388, EC 1.1.1.26). Catalysed by glyoxylate reductase: Cabys_724.
* Glycine <=> Ammonia. Glycine + Tetrahydrofolate + NAD+ <=> 5,10-Methylenetetrahydrofolate + Ammonia + CO2 + NADH + H+ (R01221, EC 1.4.1.27). Catalysed by glycine cleavage system P protein (glycine dehydrogenase) subunit 1: gcvPA (Cabys_1928); glycine cleavage system P protein (glycine dehydrogenase) subunit 2: gcvPB (Cabys_1930); dihydrolipoyl dehydrogenase: Cabys_3799, Cabys_78; glycine cleavage system T protein (aminomethyltransferase): gcvT (Cabys_2475); glycine cleavage system H protein: gcvH (Cabys_2132).
* Demethylmenaquinol <=> Menaquinol. Demethylmenaquinol + S-Adenosyl-L-methionine <=> Menaquinol + S-Adenosyl-L-homocysteine (R09736, EC 2.1.1.163). Catalysed by demethylmenaquinone methyltransferase / 2-methoxy-6-polyprenyl-1,4-benzoquinol methylase: menG (Cabys_3280).
* 4-Hydroxybenzoate + all-trans-Polyprenyl diphosphate <=> 4-Hydroxy-3-polyprenylbenzoate. all-trans-Polyprenyl diphosphate + 4-Hydroxybenzoate <=> 4-Hydroxy-3-polyprenylbenzoate + Diphosphate (R05000, EC 2.5.1.39). Catalysed by 4-hydroxybenzoate polyprenyltransferase: Cabys_3282.
* 4-Hydroxy-3-polyprenylbenzoate <=> 2-Polyprenylphenol. 2-Polyprenylphenol + CO2 <=> 4-Hydroxy-3-polyprenylbenzoate (R04985, EC 4.1.1.98). Catalysed by 4-hydroxy-3-polyprenylbenzoate decarboxylase: Cabys_548; flavin prenyltransferase: Cabys_3281.
* 2-Methoxy-6-all-trans-polyprenyl-1,4-benzoquinol <=> 5-Methoxy-2-methyl-3-(all-trans-polyprenyl)benzene-1,4-diol. S-Adenosyl-L-methionine + 2-Methoxy-6-all-trans-polyprenyl-1,4-benzoquinol <=> S-Adenosyl-L-homocysteine + 5-Methoxy-2-methyl-3-(all-trans-polyprenyl)benzene-1,4-diol (R09737, EC 2.1.1.201). Catalysed by demethylmenaquinone methyltransferase / 2-methoxy-6-polyprenyl-1,4-benzoquinol methylase: menG.
* D-Fructose 6-phosphate <=> D-Mannose 6-phosphate. D-Mannose 6-phosphate <=> D-Fructose 6-phosphate (R00772, EC 5.3.1.8). Catalysed by mannose-6-phosphate isomerase: Cabys_1587; glucose/mannose-6-phosphate isomerase: Cabys_3891.
* D-Mannose 6-phosphate <=> D-Mannose 1-phosphate (R01818, EC 5.4.2.8). Catalysed by phosphomannomutase: Cabys_3212; phosphomannomutase / phosphoglucomutase: Cabys_3279.
* D-Mannose 1-phosphate <=> GDP-mannose. GTP + D-Mannose 1-phosphate <=> Diphosphate + GDP-mannose (R00885, EC 2.7.7.13). Catalysed by mannose-1-phosphate guanylyltransferase: Cabys_827.
* Anthraniloyl-CoA <=> 2-Methylquinolin-4-ol. Anthraniloyl-CoA + 2 Malonyl-CoA <=> 2-Methylquinolin-4-ol + 3 CO2 + 3 CoA (R12049, EC 2.3.1.-). Catalysed by acyl carrier protein: acpP (Cabys_1345), Cabys_3414, acpP (Cabys_3456).
* Indoleglycerol phosphate <=> Indole. Indoleglycerol phosphate <=> Indole + D-Glyceraldehyde 3-phosphate (R02340, EC 4.2.1.20). Catalysed by tryptophan synthase alpha chain: trpA; tryptophan synthase beta chain: trpB; tryptophan synthase beta chain: trpB.
* L-Methionine <=> S-Adenosyl-L-methionine. Orthophosphate + Diphosphate + S-Adenosyl-L-methionine <=> ATP + L-Methionine + H2O (R00177, EC 2.5.1.6). Catalysed by S-adenosylmethionine synthetase: metK (Cabys_3892).
* L-4-Hydroxyphenylglycine + L-Arginine + L-Serine <=> Nocardicin G. 5 ATP + 3 L-4-Hydroxyphenylglycine + L-Arginine + L-Serine + H2O <=> 5 AMP + 5 Diphosphate + Nocardicin G + L-4-Hydroxyphenylglycyl-L-arginine (R10880). Catalysed by MbtH protein: mbtH (Cabys_1384).
* L-Tryptophan <=> Tryptamine. L-Tryptophan <=> Tryptamine + CO2 (R00685, EC 4.1.1.105, 4.1.1.28). Catalysed by aromatic-L-amino-acid/L-tryptophan decarboxylase: Cabys_2336.
* Chorismate <=> Prephenate (R01715, EC 5.4.99.5). Catalysed by chorismate mutase: Cabys_2796.
* Phenylpyruvate <=> L-Phenylalanine. L-Phenylalanine + 2-Oxoglutarate <=> Phenylpyruvate + L-Glutamate (R00694, EC 2.6.1.1, 2.6.1.9). Catalysed by aspartate aminotransferase: Cabys_115, Cabys_2586; histidinol-phosphate aminotransferase: hisC.
* trans,trans-Farnesyl diphosphate <=> di-trans,poly-cis-Undecaprenyl diphosphate. trans,trans-Farnesyl diphosphate + 8 Isopentenyl diphosphate <=> di-trans,poly-cis-Undecaprenyl diphosphate + 8 Diphosphate (R06447, EC 2.5.1.31). Catalysed by undecaprenyl diphosphate synthase: Cabys_2396, Cabys_684.
* trans,trans-Farnesyl diphosphate <=> all-trans-Octaprenyl diphosphate. trans,trans-Farnesyl diphosphate + 5 Isopentenyl diphosphate <=> all-trans-Octaprenyl diphosphate + 5 Diphosphate (R09248, EC 2.5.1.90). Catalysed by octaprenyl-diphosphate synthase: Cabys_4200.
* Acyl-carrier protein + Malonyl-CoA <=> Malonyl-[acyl-carrier protein]. Malonyl-CoA + Acyl-carrier protein <=> CoA + Malonyl-[acyl-carrier protein] (R01626, EC 2.3.1.39). Catalysed by [acyl-carrier-protein] S-malonyltransferase: Cabys_3458.
* Acetyl-CoA <=> Malonyl-CoA. ATP + Acetyl-CoA + HCO3- <=> ADP + Orthophosphate + Malonyl-CoA (R00742, EC 6.4.1.2). Catalysed by acetyl-CoA carboxylase, biotin carboxylase subunit: Cabys_2133, Cabys_990; acetyl-CoA carboxylase carboxyl transferase subunit alpha: accA (Cabys_3716); acetyl-CoA carboxylase carboxyl transferase subunit beta: accD (Cabys_199); acetyl-CoA carboxylase biotin carboxyl carrier protein: Cabys_2137.
* Acetaldehyde <=> Acetate. Acetaldehyde + NAD+ + H2O <=> Acetate + NADH + H+ (R00710, EC 1.2.1.3). Catalysed by aldehyde dehydrogenase (NAD+): Cabys_1691.
* Acetate <=> Acetyl-CoA. ATP + Acetate + CoA <=> AMP + Diphosphate + Acetyl-CoA (R00235, EC 6.2.1.1). Catalysed by acetyl-CoA synthetase: acsA (Cabys_302).
* Propanoyl-CoA + Acetyl-CoA <=> 2-Methylacetoacetyl-CoA. Propanoyl-CoA + Acetyl-CoA <=> CoA + 2-Methylacetoacetyl-CoA (R00927, EC 2.3.1.16). Catalysed by acetyl-CoA acyltransferase: Cabys_291.
* cis-beta-D-Glucosyl-2-hydroxycinnamate <=> cis-2-Hydroxycinnamate. cis-beta-D-Glucosyl-2-hydroxycinnamate + H2O <=> cis-2-Hydroxycinnamate + D-Glucose (R04998, EC 3.2.1.21). Catalysed by beta-glucosidase: Cabys_1968, Cabys_2101; beta-glucosidase: Cabys_1350.
* Malonyl-CoA <=> Dodecanoyl-[acyl-carrier protein]. Malonyl-CoA + Acetyl-CoA <=> Dodecanoyl-[acyl-carrier protein] (R11671). Catalysed by 3-oxoacyl-[acyl-carrier protein] reductase: Cabys_2943, Cabys_3412, Cabys_3457, Cabys_573, Cabys_734; [acyl-carrier-protein] S-malonyltransferase: Cabys_3458.
* L-Aspartate <=> Oxaloacetate. L-Aspartate + 2-Oxoglutarate <=> Oxaloacetate + L-Glutamate (R00355, EC 2.6.1.1). Catalysed by aspartate aminotransferase: Cabys_115, Cabys_2586.
* Oxaloacetate <=> Phosphoenolpyruvate. ATP + Oxaloacetate <=> ADP + Phosphoenolpyruvate + CO2 (R00341, EC 4.1.1.49). Catalysed by phosphoenolpyruvate carboxykinase (ATP): Cabys_2585, pckA (Cabys_267).
* 3-(O-Geranylgeranyl)-sn-glycerol 1-phosphate <=> 2,3-Bis-(O-geranylgeranyl)-sn-glycerol 1-phosphate. Geranylgeranyl diphosphate + 3-(O-Geranylgeranyl)-sn-glycerol 1-phosphate <=> Diphosphate + 2,3-Bis-(O-geranylgeranyl)-sn-glycerol 1-phosphate (R04520, EC 2.5.1.42). Catalysed by geranylgeranylglycerol-phosphate geranylgeranyltransferase: Cabys_1573.
* 2,3-Bis-(O-geranylgeranyl)-sn-glycerol 1-phosphate <=> 2,3-Bis-(O-phytanyl)-sn-glycerol 1-phosphate. 2,3-Bis-(O-phytanyl)-sn-glycerol 1-phosphate + 8 NAD+ <=> 2,3-Bis-(O-geranylgeranyl)-sn-glycerol 1-phosphate + 8 NADH + 8 H+ (R10325, EC 1.3.1.101). Catalysed by digeranylgeranylglycerophospholipid reductase: Cabys_957.
* 2,3-Bis-(O-geranylgeranyl)-sn-glycerol 1-phosphate <=> 2,3-Bis-(O-phytanyl)-sn-glycerol 1-phosphate. 2,3-Bis-(O-phytanyl)-sn-glycerol 1-phosphate + 8 NADP+ <=> 2,3-Bis-(O-geranylgeranyl)-sn-glycerol 1-phosphate + 8 NADPH + 8 H+ (R10326, EC 1.3.1.101). Catalysed by digeranylgeranylglycerophospholipid reductase: Cabys_957.

This pathway is Biosynthesis of secondary metabolites - Caldithrix abyssi.
KEGG pathway caby01110
Class: Pathway map
